One subsystem of 2702.438 (emmamglass/bacterialvaginosis_interactions), a genome-scale metabolic model of Gardnerella vaginalis: 4 reactions and 3 genes.
The model file names no subsystems; reactions are grouped by the subsystem or pathway that their identifiers have in BiGG, VMH, KEGG or MetaCyc, so a group may be only a fragment of its pathway.
Identifiers like gvg:HMPREF0421_20722 are KEGG genes, often of other species, which seem to stand in for this genome's matching genes.

- 2-Oxoglutarate + L-Valine <-> 3-Methyl-2-oxobutanoate + L-Glutamate in the cytosol. Valine Transaminase (EC 2.6.1.42, 2.6.1.6), encoded by gvg:HMPREF0421_20722.
- L-Isoleucine + 2-Oxoglutarate <-> 3MOP + L-Glutamate in the cytosol. Isoleucine Transaminase (EC 2.6.1.42), encoded by gvg:HMPREF0421_20722.
- L-Leucine + 2-Oxoglutarate <-> 4MOP + L-Glutamate in the cytosol. BRANCHED-CHAINAMINOTRANSFERLEU-RXN (EC 2.6.1.42, 2.6.1.6, 2.6.1.67), encoded by gvg:HMPREF0421_20722.
- ATP + Propionyl-CoA + H2CO3 -> D-methylmalonyl-CoA + ADP + Phosphate + H+ in the cytosol. Propionyl-Coa Carboxylase (EC 6.4.1.3), encoded by gvh:HMPREF9231_0304 or gvg:HMPREF0421_21230.

Subsystem: Valine, leucine and isoleucine degradation